One subsystem of lane122s000528_shovill (franciscozorrilla/soil_auxo), a genome-scale metabolic model of an organism or community that the file does not name: 6 reactions and 2 genes.
The model file names no subsystems; reactions are grouped by the subsystem or pathway that their identifiers have in BiGG, VMH, KEGG or MetaCyc, so a group may be only a fragment of its pathway.

reaction | equation | compartment | EC | gene rule | PMID
4 hydroxyphenylacetate 3 monooxygenase FADH2 | 4-Hydroxyphenylacetate + Flavin adenine dinucleotide reduced + O2 -> 3-4-Dihydroxyphenylacetate + Flavin adenine dinucleotide oxidized + H2O | cytosol | 1.14.14.9 | contig00002_30 | -
3 4 dihydroxyphenylacetate 2 3 dioxygenase | 3-4-Dihydroxyphenylacetate + O2 -> 2-Hydroxy-5-carboxymethylmuconate-Semialdehyde + H+ | cytosol | 1.13.11.15 | - | -
4 carboxy 2 hydroxymuconate 6 semialdehyde dehydrogenase | 2-Hydroxy-5-carboxymethylmuconate-Semialdehyde + H2O + Nicotinamide adenine dinucleotide -> 5-Carboxymethyl-2-hydroxymuconate + 2 H+ + Nicotinamide adenine dinucleotide - reduced | cytosol | 1.1.1.312, 1.2.1.60 | - | -
5 carboxymethyl 2 hydroxymuconate delta isomerase | 5-Carboxymethyl-2-hydroxymuconate -> 5-Carboxy-2-oxohept-3-enedioate | cytosol | 5.3.3.10 | - | -
5 carboxy 2 oxohept 3 enedioate decarboxylation | 5-Carboxy-2-oxohept-3-enedioate + H+ -> 2-Hydroxyhepta-2-4-dienedioate + CO2 | cytosol | - | contig00001_855 | -
4 hydroxyphenylacetate 3 monooxygenase nadh | 4-Hydroxyphenylacetate + H+ + Nicotinamide adenine dinucleotide - reduced + O2 -> 3-4-Dihydroxyphenylacetate + H2O + Nicotinamide adenine dinucleotide | cytosol | 1.14.14.9 | contig00002_30 | -

Genes: contig00002_30, contig00001_855

Subsystem: 4 hydroxyphenylacetate catabolism